AGORA2 Salmonella enterica subsp enterica serovar Montevideo str CT 02035321: Fatty acid synthesis
Organism: Salmonella enterica subsp enterica serovar Montevideo str CT 02035321
127 reactions and 8 genes.

1. 10-methyl-trans-undec-2-enoyl-ACPNAD+ oxidoreductase (A-specific) (EAR10M11x), EC 1.3.1.9
   10-methyl-trans-undec-2-enoyl-ACP + H+ + NADH => 10-methyl-undecanoyl-ACP + NAD+  (cytosol)
   Genes: SEEM5321_RS04225
   MetaNetX MNXR27722

2. 10-methyl-undecanoyl-ACPmalonyl-[acyl-carrier-protein] C-acyltransferase (decarboxylating) (3OAS10M11), EC 2.3.1.41
   10-methyl-undecanoyl-ACP + H+ + Malonyl-[acyl-carrier protein] => 12-methyl-3-oxo-tridecanoyl-ACP + acyl carrier protein + CO2  (cytosol)
   Genes: SEEM5321_RS01490 and SEEM5321_RS01510
   MetaNetX MNXR47572

3. 12-methyl-3-oxo-tridecanoyl-ACPNADP+ oxidoreductase (3OAR12M13), EC 1.1.1.100
   12-methyl-3-oxo-tridecanoyl-ACP + H+ + NADPH <=> 12-methyl-3-hydroxy-tridecanoyl-ACP + NADP+  (cytosol)
   Genes: SEEM5321_RS01500
   MetaNetX MNXR27700

4. Fatty-acyl-ACP synthase (n-C14:0ACP), reversed (FAS140ACPrev)
   acyl carrier protein + CO2 + H2O + Myristoyl-ACP (n-C14:0ACP) + 2 NADP+ => Dodecanoyl-ACP (n-C12:0ACP) + 3 H+ + Malonyl-[acyl-carrier protein] + 2 NADPH  (cytosol)
   MetaNetX MNXR55397

5. 3-oxoacyl-[acyl-carrier-protein] synthase (n-C14:0) (3OAS140), EC 2.3.1.41
   Dodecanoyl-ACP (n-C12:0ACP) + H+ + Malonyl-[acyl-carrier protein] => 3-Oxotetradecanoyl-[acyl-carrier protein] + acyl carrier protein + CO2  (cytosol)
   Genes: (SEEM5321_RS01510 and SEEM5321_RS01490) or SEEM5321_RS17125
   MetaNetX MNXR81382

6. 3-oxoacyl-[acyl-carrier-protein] reductase (n-C14:0) (3OAR140), EC 1.1.1.100
   3-Oxotetradecanoyl-[acyl-carrier protein] + H+ + NADPH <=> (R)-3-Hydroxytetradecanoyl-[acyl-carrier protein] + NADP+  (cytosol)
   Genes: SEEM5321_RS01500
   MetaNetX MNXR68185

7. 3-hydroxyacyl-[acyl-carrier-protein] dehydratase (n-C14:0) (3HAD140), EC 4.2.1.59
   (R)-3-Hydroxytetradecanoyl-[acyl-carrier protein] => H2O + trans-Tetradec-2-enoyl-[acyl-carrier protein]  (cytosol)
   MetaNetX MNXR68170

8. enoyl-[acyl-carrier-protein] reductase (NADH) (n-C14:0) (EAR140x), EC 1.3.1.9
   H+ + NADH + trans-Tetradec-2-enoyl-[acyl-carrier protein] => Myristoyl-ACP (n-C14:0ACP) + NAD+  (cytosol)
   Genes: SEEM5321_RS04225
   MetaNetX MNXR68773

9. 3-oxoacyl-[acyl-carrier-protein] synthase (n-C16:0) (3OAS160), EC 2.3.1.41
   H+ + Malonyl-[acyl-carrier protein] + Myristoyl-ACP (n-C14:0ACP) => 3-Oxohexadecanoyl-[acyl-carrier protein] + acyl carrier protein + CO2  (cytosol)
   Genes: (SEEM5321_RS01490 and SEEM5321_RS01510) or SEEM5321_RS17125
   MetaNetX MNXR81383

10. 3-oxoacyl-[acyl-carrier-protein] reductase (n-C16:0) (3OAR160), EC 1.1.1.100
   3-Oxohexadecanoyl-[acyl-carrier protein] + H+ + NADPH <=> R-3-hydroxypalmitoyl-[acyl-carrier protein] + NADP+  (cytosol)
   Genes: SEEM5321_RS01500
   MetaNetX MNXR68186

11. 3-hydroxyacyl-[acyl-carrier-protein] dehydratase (n-C16:0) (3HAD160), EC 4.2.1.59
   R-3-hydroxypalmitoyl-[acyl-carrier protein] => H2O + trans-Hexadec-2-enoyl-[acyl-carrier protein]  (cytosol)
   MetaNetX MNXR68172

12. enoyl-[acyl-carrier-protein] reductase (NADH) (n-C16:0) (EAR160x), EC 1.3.1.9
   H+ + NADH + trans-Hexadec-2-enoyl-[acyl-carrier protein] => NAD+ + Palmitoyl-ACP (n-C16:0ACP)  (cytosol)
   Genes: SEEM5321_RS04225
   MetaNetX MNXR74372

13. 3-oxoacyl-[acyl-carrier-protein] synthase (n-C18:0) (3OAS180), EC 2.3.1.41
   H+ + Malonyl-[acyl-carrier protein] + Palmitoyl-ACP (n-C16:0ACP) => 3-Oxooctadecanoyl-[acyl-carrier protein] + acyl carrier protein + CO2  (cytosol)
   Genes: SEEM5321_RS01510 and SEEM5321_RS01490
   MetaNetX MNXR79893

14. 3-oxoacyl-[acyl-carrier-protein] reductase (n-C18:0) (3OAR180), EC 1.1.1.100
   3-Oxooctadecanoyl-[acyl-carrier protein] + H+ + NADPH <=> (R)-3-Hydroxyoctadecanoyl-[acyl-carrier protein] + NADP+  (cytosol)
   Genes: SEEM5321_RS01500
   MetaNetX MNXR27735

15. 3-hydroxyacyl-[acyl-carrier-protein] dehydratase (n-C18:0) (3HAD180), EC 4.2.1.59
   (R)-3-Hydroxyoctadecanoyl-[acyl-carrier protein] => H2O + trans-octadec-2-enoyl-[acyl-carrier protein]  (cytosol)
   MetaNetX MNXR27736

16. enoyl-[acyl-carrier-protein] reductase (NADH) (n-C18:0) (EAR180x), EC 1.3.1.9
   H+ + NADH + trans-octadec-2-enoyl-[acyl-carrier protein] => NAD+ + Octadecanoyl-ACP (n-C18:0ACP)  (cytosol)
   Genes: SEEM5321_RS04225
   MetaNetX MNXR27738

17. 3-oxoacyl-[acyl-carrier-protein] synthase (n-C10:0) (3OAS100), EC 2.3.1.41
   H+ + Malonyl-[acyl-carrier protein] + Octanoyl-ACP (n-C8:0ACP) => 3-Oxodecanoyl-[acyl-carrier protein] + acyl carrier protein + CO2  (cytosol)
   Genes: (SEEM5321_RS01510 and SEEM5321_RS01490) or SEEM5321_RS17125
   MetaNetX MNXR81380

18. 3-oxoacyl-[acyl-carrier-protein] reductase (n-C10:0) (3OAR100), EC 1.1.1.100
   3-Oxodecanoyl-[acyl-carrier protein] + H+ + NADPH <=> (R)-3-Hydroxydecanoyl-[acyl-carrier protein] + NADP+  (cytosol)
   Genes: SEEM5321_RS01500
   MetaNetX MNXR68183

19. 3-hydroxyacyl-[acyl-carrier-protein] dehydratase (n-C10:0) (3HAD100), EC 4.2.1.59
   (R)-3-Hydroxydecanoyl-[acyl-carrier protein] => H2O + trans-Dec-2-enoyl-[acyl-carrier protein]  (cytosol)
   MetaNetX MNXR68167

20. enoyl-[acyl-carrier-protein] reductase (NADH) (n-C10:0) (EAR100x), EC 1.3.1.9
   H+ + NADH + trans-Dec-2-enoyl-[acyl-carrier protein] => Decanoyl-ACP (n-C10:0ACP) + NAD+  (cytosol)
   Genes: SEEM5321_RS04225
   MetaNetX MNXR68768

21. 3-oxoacyl-[acyl-carrier-protein] synthase (n-C12:0) (3OAS120), EC 2.3.1.41
   Decanoyl-ACP (n-C10:0ACP) + H+ + Malonyl-[acyl-carrier protein] => 3-Oxododecanoyl-[acyl-carrier protein] + acyl carrier protein + CO2  (cytosol)
   Genes: (SEEM5321_RS01490 and SEEM5321_RS01510) or SEEM5321_RS17125
   MetaNetX MNXR81381

22. 3-oxoacyl-[acyl-carrier-protein] reductase (n-C12:0) (3OAR120), EC 1.1.1.100
   3-Oxododecanoyl-[acyl-carrier protein] + H+ + NADPH <=> (R)-3-Hydroxydodecanoyl-[acyl-carrier protein] + NADP+  (cytosol)
   Genes: SEEM5321_RS01500
   MetaNetX MNXR68184

23. 3-hydroxyacyl-[acyl-carrier-protein] dehydratase (n-C12:0) (3HAD120), EC 4.2.1.59
   (R)-3-Hydroxydodecanoyl-[acyl-carrier protein] => H2O + trans-Dodec-2-enoyl-[acyl-carrier protein]  (cytosol)
   MetaNetX MNXR68168

24. enoyl-[acyl-carrier-protein] reductase (NADH) (n-C12:0) (EAR120x), EC 1.3.1.9
   H+ + NADH + trans-Dodec-2-enoyl-[acyl-carrier protein] => Dodecanoyl-ACP (n-C12:0ACP) + NAD+  (cytosol)
   Genes: SEEM5321_RS04225
   MetaNetX MNXR68770

25. 10-methyl-dodecanoyl-ACPmalonyl-[acyl-carrier-protein] C-acyltransferase (decarboxylating) (3OAS10M12), EC 2.3.1.41
   10-methyl-dodecanoyl-ACP + H+ + Malonyl-[acyl-carrier protein] => 12-methyl-3-oxo-tetra-decanoyl-ACP + acyl carrier protein + CO2  (cytosol)
   Genes: SEEM5321_RS01510 and SEEM5321_RS01490
   MetaNetX MNXR47558

26. 12-methyl-3-oxo-tetra-decanoyl-ACPNADP+ oxidoreductase (3OAR12M14), EC 1.1.1.100
   12-methyl-3-oxo-tetra-decanoyl-ACP + H+ + NADPH <=> 12-methyl-3-hydroxy-tetra-decanoyl-ACP + NADP+  (cytosol)
   Genes: SEEM5321_RS01500
   MetaNetX MNXR27650

27. 12-methyl-3-hydroxy-tetra-decanoyl-ACP hydro-lyase (3HAD12M14), EC 4.2.1.59
   12-methyl-3-hydroxy-tetra-decanoyl-ACP => 12-methyl-trans-tetra-dec-2-enoyl-ACP + H2O  (cytosol)
   MetaNetX MNXR27651

28. 12-methyl-trans-tetra-dec-2-enoyl-ACPNAD+ oxidoreductase (A-specific) (EAR12M14x), EC 1.3.1.9
   12-methyl-trans-tetra-dec-2-enoyl-ACP + H+ + NADH => 12-methyl-tetra-decanoyl-ACP + NAD+  (cytosol)
   Genes: SEEM5321_RS04225
   MetaNetX MNXR27711

29. 12-methyl-tetra-decanoyl-ACPmalonyl-[acyl-carrier-protein] C-acyltransferase (decarboxylating) (3OAS12M14), EC 2.3.1.41
   12-methyl-tetra-decanoyl-ACP + H+ + Malonyl-[acyl-carrier protein] => 14-methyl-3-oxo-hexa-decanoyl-ACP + acyl carrier protein + CO2  (cytosol)
   Genes: SEEM5321_RS01490 and SEEM5321_RS01510
   MetaNetX MNXR47559

30. 14-methyl-3-oxo-hexa-decanoyl-ACPNADP+ oxidoreductase (3OAR14M16), EC 1.1.1.100
   14-methyl-3-oxo-hexa-decanoyl-ACP + H+ + NADPH <=> 14-methyl-3-hydroxy-hexa-decanoyl-ACP + NADP+  (cytosol)
   Genes: SEEM5321_RS01500
   MetaNetX MNXR27654

31. 14-methyl-3-hydroxy-hexa-decanoyl-ACP hydro-lyase (3HAD14M16), EC 4.2.1.59
   14-methyl-3-hydroxy-hexa-decanoyl-ACP => 14-methyl-trans-hexa-dec-2-enoyl-ACP + H2O  (cytosol)
   MetaNetX MNXR27655

32. 14-methyl-trans-hexa-dec-2-enoyl-ACPNAD+ oxidoreductase (A-specific) (EAR14M16x), EC 1.3.1.9
   14-methyl-trans-hexa-dec-2-enoyl-ACP + H+ + NADH => 14-methyl-hexa-decanoyl-ACP + NAD+  (cytosol)
   Genes: SEEM5321_RS04225
   MetaNetX MNXR27712

33. 11-methyl-dodecanoyl-ACPmalonyl-[acyl-carrier-protein] C-acyltransferase (decarboxylating) (3OAS11M12), EC 2.3.1.41
   11-methyl-dodecanoyl-ACP + H+ + Malonyl-[acyl-carrier protein] => 13-methyl-3-oxo-tetra-decanoyl-ACP + acyl carrier protein + CO2  (cytosol)
   Genes: SEEM5321_RS01490 and SEEM5321_RS01510
   MetaNetX MNXR47565

34. 13-methyl-3-oxo-tetra-decanoyl-ACPNADP+ oxidoreductase (3OAR13M14), EC 1.1.1.100
   13-methyl-3-oxo-tetra-decanoyl-ACP + H+ + NADPH <=> 13-methyl-3-hydroxy-tetra-decanoyl-ACP + NADP+  (cytosol)
   Genes: SEEM5321_RS01500
   MetaNetX MNXR27675

35. 13-methyl-3-hydroxy-tetra-decanoyl-ACP hydro-lyase (3HAD13M14), EC 4.2.1.59
   13-methyl-3-hydroxy-tetra-decanoyl-ACP => 13-methyl-trans-tetra-dec-2-enoyl-ACP + H2O  (cytosol)
   MetaNetX MNXR27676

36. 13-methyl-trans-tetra-dec-2-enoyl-ACPNAD+ oxidoreductase (A-specific) (EAR13M14x), EC 1.3.1.9
   13-methyl-trans-tetra-dec-2-enoyl-ACP + H+ + NADH => 13-methyl-tetra-decanoyl-ACP + NAD+  (cytosol)
   Genes: SEEM5321_RS04225
   MetaNetX MNXR27717

37. 13-methyl-tetra-decanoyl-ACPmalonyl-[acyl-carrier-protein] C-acyltransferase (decarboxylating) (3OAS13M14), EC 2.3.1.41
   13-methyl-tetra-decanoyl-ACP + H+ + Malonyl-[acyl-carrier protein] => 15-methyl-3-oxo-hexa-decanoyl-ACP + acyl carrier protein + CO2  (cytosol)
   Genes: SEEM5321_RS01490 and SEEM5321_RS01510
   MetaNetX MNXR47566

38. 15-methyl-3-oxo-hexa-decanoyl-ACPNADP+ oxidoreductase (3OAR15M16), EC 1.1.1.100
   15-methyl-3-oxo-hexa-decanoyl-ACP + H+ + NADPH <=> 15-methyl-3-hydroxy-hexa-decanoyl-ACP + NADP+  (cytosol)
   Genes: SEEM5321_RS01500
   MetaNetX MNXR27679

39. 15-methyl-3-hydroxy-hexa-decanoyl-ACP hydro-lyase (3HAD15M16), EC 4.2.1.59
   15-methyl-3-hydroxy-hexa-decanoyl-ACP => 15-methyl-trans-hexa-dec-2-enoyl-ACP + H2O  (cytosol)
   MetaNetX MNXR27680

40. 15-methyl-trans-hexa-dec-2-enoyl-ACPNAD+ oxidoreductase (A-specific) (EAR15M16x), EC 1.3.1.9
   15-methyl-trans-hexa-dec-2-enoyl-ACP + H+ + NADH => 15-methyl-hexa-decanoyl-ACP + NAD+  (cytosol)
   Genes: SEEM5321_RS04225
   MetaNetX MNXR27718

41. 12-methyl-tridecanoyl-ACPmalonyl-[acyl-carrier-protein] C-acyltransferase (decarboxylating) (3OAS12M13), EC 2.3.1.41
   12-methyl-tridecanoyl-ACP + H+ + Malonyl-[acyl-carrier protein] => 14-methyl-3-oxo-pentadecanoyl-ACP + acyl carrier protein + CO2  (cytosol)
   Genes: SEEM5321_RS01490 and SEEM5321_RS01510
   MetaNetX MNXR47573

42. 14-methyl-3-oxo-pentadecanoyl-ACPNADP+ oxidoreductase (3OAR14M15), EC 1.1.1.100
   14-methyl-3-oxo-pentadecanoyl-ACP + H+ + NADPH <=> 14-methyl-3-hydroxy-pentadecanoyl-ACP + NADP+  (cytosol)
   Genes: SEEM5321_RS01500
   MetaNetX MNXR27704

43. 2-methylpropionyl-ACPmalonyl-[acyl-carrier-protein] C-acyltransferase (decarboxylating) (3OAS2M3), EC 2.3.1.41
   2-methylpropionyl-ACP,isobutyryl-ACP + H+ + Malonyl-[acyl-carrier protein] => 4-methyl-3-oxo-pentanoyl-ACP + acyl carrier protein + CO2  (cytosol)
   Genes: SEEM5321_RS01490 and SEEM5321_RS01510
   MetaNetX MNXR47568

44. 4-methyl-3-oxo-pentanoyl-ACPNADP+ oxidoreductase (3OAR4M5), EC 1.1.1.100
   4-methyl-3-oxo-pentanoyl-ACP + H+ + NADPH <=> 4-methyl-3-hydroxy-pentanoyl-ACP + NADP+  (cytosol)
   Genes: SEEM5321_RS01500
   MetaNetX MNXR27684

45. 3-methylbutanoyl-ACPmalonyl-[acyl-carrier-protein] C-acyltransferase (decarboxylating) (3OAS3M4), EC 2.3.1.41
   3-methylbutanoyl-ACP,isovaleryl-ACP + H+ + Malonyl-[acyl-carrier protein] => 5-methyl-3-oxo-hexanoyl-ACP + acyl carrier protein + CO2  (cytosol)
   Genes: SEEM5321_RS01490 and SEEM5321_RS01510
   MetaNetX MNXR47561

46. 5-methyl-3-oxo-hexanoyl-ACPNADP+ oxidoreductase (3OAR5M6), EC 1.1.1.100
   5-methyl-3-oxo-hexanoyl-ACP + H+ + NADPH <=> 5-methyl-3-hydroxy-hexanoyl-ACP + NADP+  (cytosol)
   Genes: SEEM5321_RS01500
   MetaNetX MNXR27659

47. 5-methyl-3-hydroxy-hexanoyl-ACP hydro-lyase (3HAD5M6), EC 4.2.1.59
   5-methyl-3-hydroxy-hexanoyl-ACP => 5-methyl-trans-hex-2-enoyl-ACP + H2O  (cytosol)
   MetaNetX MNXR27660

48. 5-methyl-trans-hex-2-enoyl-ACPNAD+ oxidoreductase (A-specific) (EAR5M6x), EC 1.3.1.9
   5-methyl-trans-hex-2-enoyl-ACP + H+ + NADH => 5-methyl-hexanoyl-ACP + NAD+  (cytosol)
   Genes: SEEM5321_RS04225
   MetaNetX MNXR27713

49. 5-methyl-hexanoyl-ACPmalonyl-[acyl-carrier-protein] C-acyltransferase (decarboxylating) (3OAS5M6), EC 2.3.1.41
   5-methyl-hexanoyl-ACP + H+ + Malonyl-[acyl-carrier protein] => 7-methyl-3-oxo-octanoyl-ACP + acyl carrier protein + CO2  (cytosol)
   Genes: SEEM5321_RS01490 and SEEM5321_RS01510
   MetaNetX MNXR47562

50. 7-methyl-3-oxo-octanoyl-ACPNADP+ oxidoreductase (3OAR7M8), EC 1.1.1.100
   7-methyl-3-oxo-octanoyl-ACP + H+ + NADPH <=> 7-methyl-3-hydroxy-octanoyl-ACP + NADP+  (cytosol)
   Genes: SEEM5321_RS01500
   MetaNetX MNXR27663

51. 7-methyl-3-hydroxy-octanoyl-ACP hydro-lyase (3HAD7M8), EC 4.2.1.59
   7-methyl-3-hydroxy-octanoyl-ACP => 7-methyl-trans-oct-2-enoyl-ACP + H2O  (cytosol)
   MetaNetX MNXR27664

52. 7-methyl-trans-oct-2-enoyl-ACPNAD+ oxidoreductase (A-specific) (EAR7M8x), EC 1.3.1.9
   7-methyl-trans-oct-2-enoyl-ACP + H+ + NADH => 7-methyl-octanoyl-ACP + NAD+  (cytosol)
   Genes: SEEM5321_RS04225
   MetaNetX MNXR27714

53. 7-methyl-octanoyl-ACPmalonyl-[acyl-carrier-protein] C-acyltransferase (decarboxylating) (3OAS7M8), EC 2.3.1.41
   7-methyl-octanoyl-ACP + H+ + Malonyl-[acyl-carrier protein] => 9-methyl-3-oxo-decanoyl-ACP + acyl carrier protein + CO2  (cytosol)
   Genes: SEEM5321_RS01490 and SEEM5321_RS01510
   MetaNetX MNXR47563

54. 9-methyl-3-oxo-decanoyl-ACPNADP+ oxidoreductase (3OAR9M10), EC 1.1.1.100
   9-methyl-3-oxo-decanoyl-ACP + H+ + NADPH <=> 9-methyl-3-hydroxy-decanoyl-ACP + NADP+  (cytosol)
   Genes: SEEM5321_RS01500
   MetaNetX MNXR27667

55. 9-methyl-3-hydroxy-decanoyl-ACP hydro-lyase (3HAD9M10), EC 4.2.1.59
   9-methyl-3-hydroxy-decanoyl-ACP => 9-methyl-trans-dec-2-enoyl-ACP + H2O  (cytosol)
   MetaNetX MNXR27668

56. 9-methyl-trans-dec-2-enoyl-ACPNAD+ oxidoreductase (A-specific) (EAR9M10x), EC 1.3.1.9
   9-methyl-trans-dec-2-enoyl-ACP + H+ + NADH => 9-methyl-decanoyl-ACP + NAD+  (cytosol)
   Genes: SEEM5321_RS04225
   MetaNetX MNXR27715

57. 9-methyl-decanoyl-ACPmalonyl-[acyl-carrier-protein] C-acyltransferase (decarboxylating) (3OAS9M10), EC 2.3.1.41
   9-methyl-decanoyl-ACP + H+ + Malonyl-[acyl-carrier protein] => 11-methyl-3-oxo-dodecanoyl-ACP + acyl carrier protein + CO2  (cytosol)
   Genes: SEEM5321_RS01510 and SEEM5321_RS01490
   MetaNetX MNXR47564

58. 11-methyl-3-oxo-dodecanoyl-ACPNADP+ oxidoreductase (3OAR11M12), EC 1.1.1.100
   11-methyl-3-oxo-dodecanoyl-ACP + H+ + NADPH <=> 11-methyl-3-hydroxy-dodecanoyl-ACP + NADP+  (cytosol)
   Genes: SEEM5321_RS01500
   MetaNetX MNXR27671

59. 11-methyl-3-hydroxy-dodecanoyl-ACP hydro-lyase (3HAD11M12), EC 4.2.1.59
   11-methyl-3-hydroxy-dodecanoyl-ACP => 11-methyl-trans-dodec-2-enoyl-ACP + H2O  (cytosol)
   MetaNetX MNXR27672

60. 11-methyl-trans-dodec-2-enoyl-ACPNAD+ oxidoreductase (A-specific) (EAR11M12x), EC 1.3.1.9
   11-methyl-trans-dodec-2-enoyl-ACP + H+ + NADH => 11-methyl-dodecanoyl-ACP + NAD+  (cytosol)
   Genes: SEEM5321_RS04225
   MetaNetX MNXR27716

61. 4-methyl-3-oxo-hexanoyl-ACPmalonyl-[acyl-carrier-protein] C-acyltransferase (decarboxylating) (3OAS4M3O6), EC 2.3.1.41
   2-methylbutanoyl-ACP,2-methylbutyryl-ACP + H+ + Malonyl-[acyl-carrier protein] => 4-methyl-3-oxo-hexanoyl-ACP + acyl carrier protein + CO2  (cytosol)
   Genes: SEEM5321_RS01490 and SEEM5321_RS01510
   MetaNetX MNXR47554

62. 4-methyl-3-oxo-hexanoyl-ACPNADP+ oxidoreductase (3OAR4M6), EC 1.1.1.100
   4-methyl-3-oxo-hexanoyl-ACP + H+ + NADPH <=> 4-methyl-3-hydroxy-hexanoyl-ACP + NADP+  (cytosol)
   Genes: SEEM5321_RS01500
   MetaNetX MNXR27634

63. 4-methyl-3-hydroxy-hexanoyl-ACP hydro-lyase (3HAD4M6), EC 4.2.1.59
   4-methyl-3-hydroxy-hexanoyl-ACP => 4-methyl-trans-hex-2-enoyl-ACP + H2O  (cytosol)
   MetaNetX MNXR27635

64. 4-methyl-trans-hex-2-enoyl-ACPNAD+ oxidoreductase (A-specific) (EAR4M6x), EC 1.3.1.9
   4-methyl-trans-hex-2-enoyl-ACP + H+ + NADH => 4-methyl-hexanoyl-ACP + NAD+  (cytosol)
   Genes: SEEM5321_RS04225
   MetaNetX MNXR27707

65. 4-methyl-hexanoyl-ACPmalonyl-[acyl-carrier-protein] C-acyltransferase (decarboxylating) (3OAS4M6), EC 2.3.1.41
   4-methyl-hexanoyl-ACP + H+ + Malonyl-[acyl-carrier protein] => 6-methyl-3-oxo-octanoyl-ACP + acyl carrier protein + CO2  (cytosol)
   Genes: SEEM5321_RS01490 and SEEM5321_RS01510
   MetaNetX MNXR47555

66. 6-methyl-3-oxo-octanoyl-ACPNADP+ oxidoreductase (3OAR6M8), EC 1.1.1.100
   6-methyl-3-oxo-octanoyl-ACP + H+ + NADPH <=> 6-methyl-3-hydroxy-octanoyl-ACP + NADP+  (cytosol)
   Genes: SEEM5321_RS01500
   MetaNetX MNXR27638

67. 6-methyl-3-hydroxy-octanoyl-ACP hydro-lyase (3HAD6M8), EC 4.2.1.59
   6-methyl-3-hydroxy-octanoyl-ACP => 6-methyl-trans-oct-2-enoyl-ACP + H2O  (cytosol)
   MetaNetX MNXR27639

68. 6-methyl-trans-oct-2-enoyl-ACPNAD+ oxidoreductase (A-specific) (EAR6M8x), EC 1.3.1.9
   6-methyl-trans-oct-2-enoyl-ACP + H+ + NADH => 6-methyl-octanoyl-ACP + NAD+  (cytosol)
   Genes: SEEM5321_RS04225
   MetaNetX MNXR27708

69. 6-methyl-octanoyl-ACPmalonyl-[acyl-carrier-protein] C-acyltransferase (decarboxylating) (3OAS6M8), EC 2.3.1.41
   6-methyl-octanoyl-ACP + H+ + Malonyl-[acyl-carrier protein] => 8-methyl-3-oxo-decanoyl-ACP + acyl carrier protein + CO2  (cytosol)
   Genes: SEEM5321_RS01510 and SEEM5321_RS01490
   MetaNetX MNXR47556

70. 8-methyl-3-oxo-decanoyl-ACPNADP+ oxidoreductase (3OAR8M10), EC 1.1.1.100
   8-methyl-3-oxo-decanoyl-ACP + H+ + NADPH <=> 8-methyl-3-hydroxy-decanoyl-ACP + NADP+  (cytosol)
   Genes: SEEM5321_RS01500
   MetaNetX MNXR27642

71. 8-methyl-3-hydroxy-decanoyl-ACP hydro-lyase (3HAD8M10), EC 4.2.1.59
   8-methyl-3-hydroxy-decanoyl-ACP => 8-methyl-trans-dec-2-enoyl-ACP + H2O  (cytosol)
   MetaNetX MNXR27643

72. 8-methyl-trans-dec-2-enoyl-ACPNAD+ oxidoreductase (A-specific) (EAR8M10x), EC 1.3.1.9
   8-methyl-trans-dec-2-enoyl-ACP + H+ + NADH => 8-methyl-decanoyl-ACP + NAD+  (cytosol)
   Genes: SEEM5321_RS04225
   MetaNetX MNXR27709

73. 8-methyl-decanoyl-ACPmalonyl-[acyl-carrier-protein] C-acyltransferase (decarboxylating) (3OAS8M10), EC 2.3.1.41
   8-methyl-decanoyl-ACP + H+ + Malonyl-[acyl-carrier protein] => 10-methyl-3-oxo-dodecanoyl-ACP + acyl carrier protein + CO2  (cytosol)
   Genes: SEEM5321_RS01510 and SEEM5321_RS01490
   MetaNetX MNXR47557

74. 10-methyl-3-oxo-dodecanoyl-ACPNADP+ oxidoreductase (3OAR10M12), EC 1.1.1.100
   10-methyl-3-oxo-dodecanoyl-ACP + H+ + NADPH <=> 10-methyl-3-hydroxy-dodecanoyl-ACP + NADP+  (cytosol)
   Genes: SEEM5321_RS01500
   MetaNetX MNXR27646

75. 10-methyl-3-hydroxy-dodecanoyl-ACP hydro-lyase (3HAD10M12), EC 4.2.1.59
   10-methyl-3-hydroxy-dodecanoyl-ACP => 10-methyl-trans-dodec-2-enoyl-ACP + H2O  (cytosol)
   MetaNetX MNXR27647

76. 10-methyl-trans-dodec-2-enoyl-ACPNAD+ oxidoreductase (A-specific) (EAR10M12x), EC 1.3.1.9
   10-methyl-trans-dodec-2-enoyl-ACP + H+ + NADH => 10-methyl-dodecanoyl-ACP + NAD+  (cytosol)
   Genes: SEEM5321_RS04225
   MetaNetX MNXR27710

77. 4-methyl-pentanoyl-ACPmalonyl-[acyl-carrier-protein] C-acyltransferase (decarboxylating) (3OAS4M5), EC 2.3.1.41
   4-methyl-pentanoyl-ACP + H+ + Malonyl-[acyl-carrier protein] => 6-methyl-3-oxo-heptanoyl-ACP + acyl carrier protein + CO2  (cytosol)
   Genes: SEEM5321_RS01490 and SEEM5321_RS01510
   MetaNetX MNXR47569

78. 6-methyl-3-oxo-heptanoyl-ACPNADP+ oxidoreductase (3OAR6M7), EC 1.1.1.100
   6-methyl-3-oxo-heptanoyl-ACP + H+ + NADPH <=> 6-methyl-3-hydroxy-heptanoyl-ACP + NADP+  (cytosol)
   Genes: SEEM5321_RS01500
   MetaNetX MNXR27688

79. 3-oxoacyl-[acyl-carrier-protein] synthase (n-C6:0) (3OAS60), EC 2.3.1.41
   Butyryl-ACP (n-C4:0ACP) + H+ + Malonyl-[acyl-carrier protein] => 3-Oxohexanoyl-[acyl-carrier protein] + acyl carrier protein + CO2  (cytosol)
   Genes: (SEEM5321_RS01490 and SEEM5321_RS01510) or SEEM5321_RS17125
   MetaNetX MNXR81385

80. 3-oxoacyl-[acyl-carrier-protein] reductase (n-C6:0) (3OAR60), EC 1.1.1.100
   3-Oxohexanoyl-[acyl-carrier protein] + H+ + NADPH <=> (R)-3-Hydroxyhexanoyl-[acyl-carrier protein] + NADP+  (cytosol)
   Genes: SEEM5321_RS01500
   MetaNetX MNXR68190

81. 3-hydroxyacyl-[acyl-carrier-protein] dehydratase (n-C6:0) (3HAD60), EC 4.2.1.59
   (R)-3-Hydroxyhexanoyl-[acyl-carrier protein] => H2O + trans-Hex-2-enoyl-[acyl-carrier protein]  (cytosol)
   MetaNetX MNXR68177

82. enoyl-[acyl-carrier-protein] reductase (NADH) (n-C6:0) (EAR60x), EC 1.3.1.9
   H+ + NADH + trans-Hex-2-enoyl-[acyl-carrier protein] => Hexanoyl-ACP (n-C6:0ACP) + NAD+  (cytosol)
   Genes: SEEM5321_RS04225
   MetaNetX MNXR68780

83. 3-oxoacyl-[acyl-carrier-protein] synthase (n-C8:0) (3OAS80), EC 2.3.1.41
   H+ + Hexanoyl-ACP (n-C6:0ACP) + Malonyl-[acyl-carrier protein] => 3-Oxooctanoyl-[acyl-carrier protein] + acyl carrier protein + CO2  (cytosol)
   Genes: (SEEM5321_RS01510 and SEEM5321_RS01490) or SEEM5321_RS17125
   MetaNetX MNXR81386

84. 3-oxoacyl-[acyl-carrier-protein] reductase (n-C8:0) (3OAR80), EC 1.1.1.100
   3-Oxooctanoyl-[acyl-carrier protein] + H+ + NADPH <=> (R)-3-Hydroxyoctanoyl-[acyl-carrier protein] + NADP+  (cytosol)
   Genes: SEEM5321_RS01500
   MetaNetX MNXR68191

85. 3-hydroxyacyl-[acyl-carrier-protein] dehydratase (n-C8:0) (3HAD80), EC 4.2.1.59
   (R)-3-Hydroxyoctanoyl-[acyl-carrier protein] => H2O + trans-Oct-2-enoyl-[acyl-carrier protein]  (cytosol)
   MetaNetX MNXR68178

86. enoyl-[acyl-carrier-protein] reductase (NADH) (n-C8:0) (EAR80x), EC 1.3.1.9
   H+ + NADH + trans-Oct-2-enoyl-[acyl-carrier protein] => NAD+ + Octanoyl-ACP (n-C8:0ACP)  (cytosol)
   Genes: SEEM5321_RS04225
   MetaNetX MNXR68782

87. 6-methyl-heptanoyl-ACPmalonyl-[acyl-carrier-protein] C-acyltransferase (decarboxylating) (3OAS6M7), EC 2.3.1.41
   6-methyl-heptanoyl-ACP + H+ + Malonyl-[acyl-carrier protein] => 8-methyl-3-oxo-nonanoyl-ACP + acyl carrier protein + CO2  (cytosol)
   Genes: SEEM5321_RS01510 and SEEM5321_RS01490
   MetaNetX MNXR47570

88. 8-methyl-3-oxo-nonanoyl-ACPNADP+ oxidoreductase (3OAR8M9), EC 1.1.1.100
   8-methyl-3-oxo-nonanoyl-ACP + H+ + NADPH <=> 8-methyl-3-hydroxy-nonanoyl-ACP + NADP+  (cytosol)
   Genes: SEEM5321_RS01500
   MetaNetX MNXR27692

89. 8-methyl-nonanoyl-ACPmalonyl-[acyl-carrier-protein] C-acyltransferase (decarboxylating) (3OAS8M9), EC 2.3.1.41
   8-methyl-nonanoyl-ACP + H+ + Malonyl-[acyl-carrier protein] => 10-methyl-3-oxo-undecanoyl-ACP + acyl carrier protein + CO2  (cytosol)
   Genes: SEEM5321_RS01490 and SEEM5321_RS01510
   MetaNetX MNXR47571

90. 10-methyl-3-oxo-undecanoyl-ACPNADP+ oxidoreductase (3OAR10M11), EC 1.1.1.100
   10-methyl-3-oxo-undecanoyl-ACP + H+ + NADPH <=> 10-methyl-3-hydroxy-undecanoyl-ACP + NADP+  (cytosol)
   Genes: SEEM5321_RS01500
   MetaNetX MNXR27696

91. beta-ketoacyl-ACP synthase (KAS14), EC 2.3.1.41
   Acetyl-ACP + H+ + Malonyl-[acyl-carrier protein] => acyl carrier protein + Acetoacetyl-ACP + CO2  (cytosol)
   Genes: (SEEM5321_RS01490 and SEEM5321_RS01510) or SEEM5321_RS17125
   MetaNetX MNXR83172

92. 3-oxoacyl-[acyl-carrier-protein] reductase (n-C4:0) (3OAR40), EC 1.1.1.100
   Acetoacetyl-ACP + H+ + NADPH <=> (3R)-3-Hydroxyacyl-[acyl-carrier protein] + NADP+  (cytosol)
   Genes: SEEM5321_RS01500
   MetaNetX MNXR74285

93. 3-hydroxyacyl-[acyl-carrier-protein] dehydratase (n-C4:0) (3HAD40), EC 4.2.1.59
   (3R)-3-Hydroxyacyl-[acyl-carrier protein] => But-2-enoyl-[acyl-carrier protein] + H2O  (cytosol)
   MetaNetX MNXR71008

94. enoyl-[acyl-carrier-protein] reductase (NADH) (n-C4:0) (EAR40x), EC 1.3.1.9
   But-2-enoyl-[acyl-carrier protein] + H+ + NADH => Butyryl-ACP (n-C4:0ACP) + NAD+  (cytosol)
   Genes: SEEM5321_RS04225

95. 12-methyl-trans-tridec-2-enoyl-ACPNAD+ oxidoreductase (A-specific) (EAR12M13x), EC 1.3.1.9
   12-methyl-trans-tridec-2-enoyl-ACP + H+ + NADH => 12-methyl-tridecanoyl-ACP + NAD+  (cytosol)
   Genes: SEEM5321_RS04225
   MetaNetX MNXR27723

96. 14-methyl-trans-pentadec-2-enoyl-ACPNAD+ oxidoreductase (A-specific) (EAR14M15x), EC 1.3.1.9
   14-methyl-trans-pentadec-2-enoyl-ACP + H+ + NADH => 14-methyl-pentadecanoyl-ACP + NAD+  (cytosol)
   Genes: SEEM5321_RS04225
   MetaNetX MNXR27724

97. 4-methyl-trans-pent-2-enoyl-ACPNAD+ oxidoreductase (A-specific) (EAR4M5x), EC 1.3.1.9
   4-methyl-trans-pent-2-enoyl-ACP + H+ + NADH => 4-methyl-pentanoyl-ACP + NAD+  (cytosol)
   Genes: SEEM5321_RS04225
   MetaNetX MNXR27719

98. 6-methyl-trans-hept-2-enoyl-ACPNAD+ oxidoreductase (A-specific) (EAR6M7x), EC 1.3.1.9
   6-methyl-trans-hept-2-enoyl-ACP + H+ + NADH => 6-methyl-heptanoyl-ACP + NAD+  (cytosol)
   Genes: SEEM5321_RS04225
   MetaNetX MNXR27720

99. 8-methyl-trans-non-2-enoyl-ACPNAD+ oxidoreductase (A-specific) (EAR8M9x), EC 1.3.1.9
   8-methyl-trans-non-2-enoyl-ACP + H+ + NADH => 8-methyl-nonanoyl-ACP + NAD+  (cytosol)
   Genes: SEEM5321_RS04225
   MetaNetX MNXR27721

100. 3-hydroxyacyl-CoA dehydratase (3-hydroxyisobutyryl-CoA) (ECOAH12), EC 4.2.1.17
   2-Methylprop-2-enoyl-CoA + H2O => (S)-3-Hydroxyisobutyryl-CoA  (cytosol)
   Genes: SEEM5321_RS21675 or SEEM5321_RS17175
   MetaNetX MNXR32870

101. 2-Methylprop-2-enoyl-CoA (2-Methylbut-2-enoyl-CoA) (ECOAH9), EC 4.2.1.17
   2-methylcrotonoyl-CoA(4-) + H2O <=> (2S,3S)-3-hydroxy-2-methylbutanoyl-CoA(4-)  (cytosol)
   Genes: SEEM5321_RS21675 or SEEM5321_RS17175
   MetaNetX MNXR1873

102. 3-hydroxyacyl-CoA dehydrogenase (2-Methylacetoacetyl-CoA) (HACD9), EC 1.1.1.35
   (2S,3S)-3-hydroxy-2-methylbutanoyl-CoA(4-) + NAD+ <=> 2-methylacetoacetyl-CoA(4-) + H+ + NADH  (cytosol)
   Genes: (SEEM5321_RS17175 or SEEM5321_RS21675) and unknown gene
   MetaNetX MNXR2909

103. Fatty-Acid- Coenzyme A Ligase (Tetradecanoate) (FACOAL140i), EC 6.2.1.3
   ATP + CoA + tetradecanoate (n-C14:0) => AMP + Diphosphate + Tetradecanoyl-CoA (n-C14:0CoA)  (cytosol)
   Genes: SEEM5321_RS03075

104. C160 Fatty Acid Activation (FACOAL160i), EC 6.2.1.3
   ATP + CoA + Hexadecanoate (n-C16:0) => AMP + Palmitoyl-CoA (n-C16:0CoA) + Diphosphate  (cytosol)
   Genes: SEEM5321_RS03075

105. Fatty-Acid- Coenzyme A Ligase (Hexadecenoate) (FACOAL161)
   ATP + CoA + Hexadecenoate (n-C16:1) <=> AMP + Hexadecenoyl-CoA (n-C16:1CoA) + Diphosphate  (cytosol)
   Genes: SEEM5321_RS03075
   MetaNetX MNXR99156

106. C180 Fatty Acid Activation (FACOAL180i), EC 6.2.1.3
   ATP + CoA + octadecanoate (n-C18:0) => AMP + Diphosphate + Stearoyl-CoA (n-C18:0CoA)  (cytosol)
   Genes: SEEM5321_RS03075

107. C181 Fatty Acid Activation (FACOAL181i), EC 6.2.1.3
   ATP + CoA + octadecenoate (n-C18:1) => AMP + Octadecenoyl-CoA (n-C18:1CoA) + Diphosphate  (cytosol)
   Genes: SEEM5321_RS03075

108. fatty-acid--CoA ligase (ANTEISO15) (FACOALAI15), EC 6.2.1.3
   ATP + CoA + Fatty acid (Anteiso-C15:0) <=> fa4coa,Anteiso-C15:0 CoA Anteisopentadecanoyl-CoA + AMP + Diphosphate  (cytosol)
   Genes: SEEM5321_RS03075
   MetaNetX MNXR27602

109. fatty-acid--CoA ligase (ANTEISO17) (FACOALAI17), EC 6.2.1.3
   ATP + CoA + Fatty acid (Anteiso-C17:0) <=> fa12coa,Anteiso-C17:0 CoA Anteisoheptadecanoyl-CoA + AMP + Diphosphate  (cytosol)
   Genes: SEEM5321_RS03075
   MetaNetX MNXR27605

110. fatty-acid--CoA ligase (ISO14) (FACOALI14), EC 6.2.1.3
   ATP + CoA + Fatty acid (Iso-C14:0) <=> AMP + fa1coa,Iso-C14:0 CoA Isotetradecanoyl-CoA + Diphosphate  (cytosol)
   Genes: SEEM5321_RS03075
   MetaNetX MNXR27601

111. fatty-acid--CoA ligase (ISO15) (FACOALI15), EC 6.2.1.3
   ATP + CoA + Fatty acid (Iso-C15:0) <=> AMP + fa3coa,Iso-C15:0 CoA Isopentadecanoyl-CoA + Diphosphate  (cytosol)
   Genes: SEEM5321_RS03075
   MetaNetX MNXR27603

112. fatty-acid--CoA ligase (ISO16) (FACOALI16), EC 6.2.1.3
   ATP + CoA + Fatty acid (iso-C16:0) <=> AMP + fa6coa,Iso-C16:0 CoA Isohexadecanoyl-CoA + Diphosphate  (cytosol)
   Genes: SEEM5321_RS03075
   MetaNetX MNXR27604

113. fatty-acid--CoA ligase (ISO17) (FACOALI17), EC 6.2.1.3
   ATP + CoA + Fatty acid (Iso-C17:0) <=> AMP + fa11coa, Iso-C17:0 CoA Isoheptadecanoyl-CoA + Diphosphate  (cytosol)
   Genes: SEEM5321_RS03075
   MetaNetX MNXR27606

114. 3-hydroxyacyl-CoA dehydrogenase (acetoacetyl-CoA) (HACD1), EC 1.1.1.35
   Acetoacetyl-CoA + H+ + NADH <=> (S)-3-hydroxybutanoyl-CoA(4-) + NAD+  (cytosol)
   Genes: unknown gene and (SEEM5321_RS21675 or SEEM5321_RS17175)
   MetaNetX MNXR2899

115. 3-hydroxyacyl-CoA dehydratase (3-hydroxybutanoyl-CoA) (ECOAH1), EC 4.2.1.17
   (S)-3-hydroxybutanoyl-CoA(4-) <=> crotonoyl-CoA(4-) + H2O  (cytosol)
   Genes: SEEM5321_RS17175 or SEEM5321_RS21675
   MetaNetX MNXR1863

116. 3-hydroxyacyl-CoA dehydrogenase (3-oxohexanoyl-CoA) (HACD2), EC 1.1.1.35
   3-Oxohexanoyl-CoA + H+ + NADH <=> (S)-3-Hydroxyhexanoyl-CoA + NAD+  (cytosol)
   Genes: unknown gene and (SEEM5321_RS21675 or SEEM5321_RS17175)
   MetaNetX MNXR2901

117. 3-hydroxyacyl-CoA dehydrogenase (3-oxooctanoyl-CoA) (HACD3), EC 1.1.1.35
   3-Oxooctanoyl-CoA + H+ + NADH <=> (S)-3-Hydroxyoctanoyl-CoA + NAD+  (cytosol)
   Genes: (SEEM5321_RS21675 or SEEM5321_RS17175) and unknown gene
   MetaNetX MNXR2902

118. 3-hydroxyacyl-CoA dehydratase (3-hydroxyoctanoyl-CoA) (ECOAH3), EC 4.2.1.17
   (S)-3-Hydroxyoctanoyl-CoA <=> H2O + trans-Oct-2-enoyl-CoA  (cytosol)
   Genes: SEEM5321_RS17175 or SEEM5321_RS21675
   MetaNetX MNXR1867

119. 3-hydroxyacyl-CoA dehydrogenase (3-oxodecanoyl-CoA) (HACD4), EC 1.1.1.35
   3-Oxodecanoyl-CoA + H+ + NADH <=> (S)-3-Hydroxydecanoyl-CoA + NAD+  (cytosol)
   Genes: (SEEM5321_RS21675 or SEEM5321_RS17175) and unknown gene
   MetaNetX MNXR2903

120. 3-hydroxyacyl-CoA dehydratase (3-hydroxydecanoyl-CoA) (ECOAH4), EC 4.2.1.17
   (S)-3-Hydroxydecanoyl-CoA <=> trans-Dec-2-enoyl-CoA + H2O  (cytosol)
   Genes: SEEM5321_RS17175 or SEEM5321_RS21675
   MetaNetX MNXR1868

121. 3-hydroxyacyl-CoA dehydrogenase (3-oxododecanoyl-CoA) (HACD5), EC 1.1.1.35
   3-Oxododecanoyl-CoA + H+ + NADH <=> (S)-3-Hydroxydodecanoyl-CoA + NAD+  (cytosol)
   Genes: (SEEM5321_RS17175 or SEEM5321_RS21675) and unknown gene
   MetaNetX MNXR2904

122. 3-hydroxyacyl-CoA dehydratase (3-hydroxydodecanoyl-CoA) (ECOAH5), EC 4.2.1.17
   (S)-3-Hydroxydodecanoyl-CoA <=> trans-Dodec-2-enoyl-CoA + H2O  (cytosol)
   Genes: SEEM5321_RS21675 or SEEM5321_RS17175
   MetaNetX MNXR1869

123. 3-hydroxyacyl-CoA dehydrogenase (3-oxotetradecanoyl-CoA) (HACD6), EC 1.1.1.35
   3-Oxotetradecanoyl-CoA + H+ + NADH <=> (S)-3-Hydroxytetradecanoyl-CoA + NAD+  (cytosol)
   Genes: unknown gene and (SEEM5321_RS21675 or SEEM5321_RS17175)
   MetaNetX MNXR2905

124. 3-hydroxyacyl-CoA dehydratase (3-hydroxytetradecanoyl-CoA) (ECOAH6), EC 4.2.1.17
   (S)-3-Hydroxytetradecanoyl-CoA <=> H2O + trans-Tetradec-2-enoyl-CoA  (cytosol)
   Genes: SEEM5321_RS21675 or SEEM5321_RS17175
   MetaNetX MNXR1870

125. 3-hydroxyacyl-CoA dehydrogenase (3-oxohexadecanoyl-CoA) (HACD7), EC 1.1.1.35
   3-oxopalmitoyl-CoA(4-) + H+ + NADH <=> (S)-3-Hydroxyhexadecanoyl-CoA + NAD+  (cytosol)
   Genes: (SEEM5321_RS21675 or SEEM5321_RS17175) and unknown gene
   MetaNetX MNXR2906

126. 3-hydroxyacyl-CoA dehydratase (3-hydroxyhexadecanoyl-CoA) (ECOAH7), EC 4.2.1.17
   (S)-3-Hydroxyhexadecanoyl-CoA <=> H2O + trans-Hexadec-2-enoyl-CoA  (cytosol)
   Genes: SEEM5321_RS17175 or SEEM5321_RS21675
   MetaNetX MNXR1871

127. 3-hydroxyadipyl-CoA dehydrogenase (NADH) (HADPCOADH3), EC 1.1.1.35
   (3S)-3-Hydroxyadipyl-CoA + NAD+ => H+ + NADH + 3-Oxoadipyl-CoA  (cytosol)
   Genes: (SEEM5321_RS21675 or SEEM5321_RS17175) and unknown gene
   MetaNetX MNXR60328

Genes: SEEM5321_RS01500, SEEM5321_RS01510, SEEM5321_RS01490, SEEM5321_RS17125, SEEM5321_RS04225, SEEM5321_RS17175, SEEM5321_RS21675, SEEM5321_RS03075